KBase model GCF_000819565.1: genome-scale metabolic model of Celeribacter indicus

The model has 1228 reactions, 1132 metabolites and 1013 genes. Metabolites by compartment: cytosol 1047, extracellular space 85.
The model file names no subsystems; reactions are grouped by the subsystem or pathway that their identifiers have in BiGG, VMH, KEGG or MetaCyc, so a group may be only a fragment of its pathway.

Subsystems (reactions, genes):
- Reactions with no subsystem: 210, 225
- Glycerophospholipid metabolism: 93, 16
- Exchange and demand reactions: 88, 0
- Purine metabolism: 63, 61
- Transport: 55, 122
- Pyrimidine metabolism: 48, 44
- Porphyrin and chlorophyll metabolism: 37, 26
- Fatty acid biosynthesis: 29, 30
- Transport, Inner Membrane: 28, 79
- Glycine, serine and threonine metabolism: 26, 48
- Arginine and proline metabolism: 24, 30
- Glycolysis / Gluconeogenesis: 22, 47
- Pentose phosphate pathway: 20, 22
- Phenylalanine, tyrosine and tryptophan biosynthesis: 19, 21
- Lipopolysaccharide biosynthesis: 18, 10
- Fatty acid elongation: 17, 14
- Ubiquinone and other terpenoid-quinone biosynthesis: 15, 12
- Glyoxylate and dicarboxylate metabolism: 15, 33
- Histidine metabolism: 14, 27
- Nicotinate and nicotinamide metabolism: 14, 14
- Folate biosynthesis: 13, 12
- Terpenoid backbone biosynthesis: 12, 6
- Alanine, aspartate and glutamate metabolism: 12, 18
- Cysteine and methionine metabolism: 11, 12
- Vitamin B6 metabolism: 11, 9
- Citrate cycle (TCA cycle): 11, 12
- Pantothenate and CoA biosynthesis: 11, 8
- Pyruvate metabolism: 11, 18
- Inorganic Ion Transport and Metabolism: 11, 25
- Valine, leucine and isoleucine degradation: 11, 19
- Starch and sucrose metabolism: 10, 6
- Lipopolysaccharide Biosynthesis / Recycling: 10, 0
- Oxidative Phosphorylation: 9, 29
- Riboflavin metabolism: 9, 8
- Valine, leucine and isoleucine biosynthesis: 9, 7
- Lysine biosynthesis: 9, 7
- Thiamine metabolism: 8, 6
- Fructose and mannose metabolism: 8, 10
- Amino sugar and nucleotide sugar metabolism: 8, 10
- Peptidoglycan biosynthesis: 7, 5
- Phenylalanine metabolism: 7, 8
- Propanoate metabolism: 7, 7
- One carbon pool by folate: 7, 9
- Cofactor and Prosthetic Group Biosynthesis: 6, 7
- Streptomycin biosynthesis: 6, 10
- Alternate Carbon Metabolism: 6, 4
- Glutathione metabolism: 5, 10
- Benzoate degradation: 5, 10
- Pentose and glucuronate interconversions: 5, 5
- beta-Alanine metabolism: 5, 23
- Nitrogen metabolism: 4, 5
- Fatty Acid Degradation: 4, 14
- Naphthalene degradation: 4, 6
- Sulfur metabolism: 4, 7
- Galactose metabolism: 4, 6
- Lysine degradation: 4, 10
- Transport, extracellular: 3, 3
- Transport, Vacuolar: 3, 3
- Carbon fixation in photosynthetic organisms: 3, 3
- D-Alanine metabolism: 3, 2
- D-Glutamine and D-glutamate metabolism: 3, 3
- Glycerolipid metabolism: 3, 17
- glycerol-3-phosphate to cytochrome bo oxidase electron transfer: 2, 1
- Cysteine Metabolism: 2, 2
- Taurine and hypotaurine metabolism: 2, 4
- Inositol phosphate metabolism: 2, 1
- Methane metabolism: 2, 2
- Aminobenzoate degradation: 2, 5
- superpathway of chorismate metabolism: 2, 1
- Butanoate metabolism: 2, 5
- Citric Acid Cycle: 2, 5
- Biotin metabolism: 2, 2
- adenosylcobalamin biosynthesis II (aerobic): 2, 3
- Synthesis and degradation of ketone bodies: 2, 4
- long-chain fatty acid activation: 2, 4
- Valine, leucine, and isoleucine metabolism: 2, 2
- Lipid A-core biosynthesis (E. coli K-12): 2, 0
- superpathway of (Kdo)2-lipid A biosynthesis: 1, 1
- (aminomethyl)phosphonate degradation: 1, 1
- Polycyclic aromatic hydrocarbon degradation: 1, 5
- Purine and Pyrimidine Biosynthesis: 1, 4
- Cyanoamino acid metabolism: 1, 2
- Vitamin B12 metabolism: 1, 1
- Butirosin and neomycin biosynthesis: 1, 1
- catechol degradation to beta-ketoadipate: 1, 1
- superpathway of phospholipid biosynthesis I (bacteria): 1, 2
- Peptidoglycan Metabolism: 1, 2
- Ascorbate and aldarate metabolism: 1, 1
- superoxide radicals degradation: 1, 3
- Dioxin degradation: 1, 5
- Oxidoreduction of electron transfer metabolites: 1, 15
- rubber biosynthesis: 1, 1
- Alanine and Aspartate Metabolism: 1, 1
- heterolactic fermentation: 1, 1
- ATP biosynthesis: 1, 8
- enterobacterial common antigen biosynthesis: 1, 2
- aerobic respiration I (cytochrome c): 1, 5
- Carbon fixation pathways in prokaryotes: 1, 5
- superpathway of cytosolic glycolysis (plants), pyruvate dehydrogenase and TCA cycle: 1, 3
- Channel-type facilitator: 1, 4
- Styrene degradation: 1, 1
- trehalose biosynthesis I: 1, 2
- Nucleotide Metabolism: 1, 1
- superpathway of histidine, purine, and pyrimidine biosynthesis: 1, 4
- Transport, Outer Membrane Porin: 1, 2
- Tryptophan metabolism: 1, 1
- Respiration: 1, 1
- Alternate Carbon: 1, 1
- pentose phosphate pathway (oxidative branch) I: 1, 1
- Fatty acid activation: 1, 4
- Fatty acid synthesis: 1, 0
- Teichoic acid biosynthesis: 1, 0
- Threonine and Lysine Metabolism: 1, 0
- Toluene degradation: 1, 0
- Lipids: 1, 0
- L-leucine degradation I: 1, 0
- L-lysine biosynthesis I: 1, 0
- L-isoleucine degradation I: 1, 0

Biomass reaction GramNegativeBiomass auto biomass: 35.5403 H2O + 40.1102 ATP + 0.00309647 NAD + 0.00309647 NADP + 0.00309647 CoA + 0.00309647 FAD + 0.00309647 Pyridoxal phosphate + 0.00309647 S-Adenosyl-L-methionine + 0.219088 L-Glutamate + 0.00309647 Heme + 0.00309647 Mn2+ + 0.50987 Glycine + 0.00309647 Zn2+ + 0.427934 L-Alanine + 0.135407 GTP + 0.285438 L-Lysine + 0.200831 L-Aspartate + 0.00309647 GSH + 0.00309647 Sulfate + 0.246697 L-Arginine + 0.0841036 CTP + 0.219088 L-Glutamine + 0.179456 L-Serine + 0.00309647 TPP + 0.00309647 Cu2+ + 0.127801 L-Methionine + 0.0908319 UTP + 0.00309647 Ca2+ + 0.0472019 L-Tryptophan + 0.154519 L-Phenylalanine + 0.120677 L-Tyrosine + 0.0761465 L-Cysteine + 0.00309647 Tetrahydrofolate + 0.00309647 Cl- + 0.375389 L-Leucine + 0.0109884 dATP + 0.00309647 Putrescine + 0.0792636 L-Histidine + 0.184355 L-Proline + 0.200831 L-Asparagine + 0.00309647 Co2+ + 0.352233 L-Valine + 0.211073 L-Threonine + 0.00309647 Calomide + 0.00309647 10-Formyltetrahydrofolate + 0.00309647 K+ + 0.00309647 Riboflavin + 0.0210477 dGTP + 0.00309647 Mg + 0.00309647 Spermidine + 0.241799 L-Isoleucine + 0.00309647 5-Methyltetrahydrofolate + 0.0210477 dCTP + 0.0109884 TTP + 0.00309647 Siroheme + 0.0250106 Bactoprenyl diphosphate + 0.00309647 Fe2+ + 0.00309647 fe3 + 0.00309647 ACP + 0.00309647 2-Demethylmenaquinone 8 + 0.0250106 core oligosaccharide lipid A + 0.00309647 Menaquinone 8 + 0.010648 phosphatidylethanolamine dioctadecanoyl + 0.010648 Phosphatidylglycerol dioctadecanoyl + 0.00309647 Ubiquinone-8 + 0.0250106 Peptidoglycan polymer (n subunits) + 0.010648 Diisoheptadecanoylphosphatidylethanolamine + 0.010648 Dianteisoheptadecanoylphosphatidylethanolamine + 0.010648 Diisoheptadecanoylphosphatidylglycerol + 0.010648 Dianteisoheptadecanoylphosphatidylglycerol + 0.010648 Stearoylcardiolipin (B. subtilis) + 0.010648 Isoheptadecanoylcardiolipin (B. subtilis) + 0.010648 Anteisoheptadecanoylcardiolipin (B. subtilis) + Protein biosynthesis + DNA replication + RNA transcription => 40 ADP + 39.9969 Phosphate + 0.48459 PPi + 40 H+ + 0.00309647 Dimethylbenzimidazole + 0.00309647 Cobinamide + Biomass + 0.00309647 apo-ACP + 0.0250106 Peptidoglycan polymer (n-1 subunits)